Cardiolipin Biosynthesis CL(10:0/14:1(9Z)/16:0/24:1(9Z)) (PW004573)

Organism: Saccharomyces cerevisiae S288C
Source: YMDB

Reactions of these enzymes among the pathway's metabolites:
1. PA(10:0/14:1(9Z)) + Hydrogen Ion + Cytidine triphosphate => Pyrophosphate + CDP-DG(10:0/14:1(9Z)); enzyme: Phosphatidate cytidylyltransferase (CDS1), Phosphatidate cytidylyltransferase, mitochondrial (TAM41)
2. CDP-DG(10:0/14:1(9Z)) + Glycerol 3-phosphate => PGP(16:0/16:0) + Hydrogen Ion + Cytidine monophosphate; enzyme: CDP-diacylglycerol--glycerol-3-phosphate 3-phosphatidyltransferase (PGS1)
3. PGP(16:0/16:0) + water => phosphate + PG(16:0/16:0); enzyme: Phosphatidylglycerophosphatase GEP4, mitochondrial (GEP4)
4. PG(16:0/16:0) + CDP-DG(16:0/24:1(9Z)) => Cytidine monophosphate + Hydrogen Ion + CL(10:0/14:1(9Z)/16:0/24:1(9Z)); enzyme: Cardiolipin synthase (CRD1)
5. CL(10:0/14:1(9Z)/16:0/24:1(9Z)) => 1-MLCL(0:0/10:0/14:1(9Z)/16:0); enzyme: Cld1p (N1P9W4)
6. 2-MLCL(10:0/14:1(9Z)/16:0/0:0) => CL(10:0/14:1(9Z)/16:0/24:1(9Z)); enzyme: Taz1p (N1NWI7)

Proteins:
Probable 1-acyl-sn-glycerol-3-phosphate acyltransferase (SLC1, YDL052C, P33333); Glycerol-3-phosphate O-acyltransferase 1 (GPT1, YBL011W, P32784); Glycerol-3-phosphate O-acyltransferase 2 (GPT2, YKR067W, P36148); Lysophospholipid acyltransferase (ALE1, YOR175C, Q08548); CDP-diacylglycerol--glycerol-3-phosphate 3-phosphatidyltransferase (PGS1, YCL004W, P25578); Phosphatidate cytidylyltransferase (CDS1, YBR029C, P38221); Cardiolipin synthase (CRD1, YDL142C, Q07560); Lipase 5 (TGL5, YOR081C, Q12043); Lipase 4 (TGL4, YKR089C, P36165); Phosphatidylglycerophosphatase GEP4, mitochondrial (GEP4, YHR100C, P38812); Taz1p (N1NWI7); Cld1p (N1P9W4); Mitochondrial distribution and morphology protein 35 (MDM35, YKL053C-A, O60200); Mitochondrial distribution and morphology protein 10 (MDM10, YAL010C, P18409); Maintenance of mitochondrial morphology protein 1 (MMM1, YLL006W, P41800); Mitochondrial distribution and morphology protein 34 (MDM34, YGL219C, P53083); Phosphatidate cytidylyltransferase, mitochondrial (TAM41, YGR046W, P53230); Protein UPS1, mitochondrial (UPS1, YLR193C, Q05776); Lysophosphatidic acid:oleoyl-CoA acyltransferase 1 (LOA1, YPR139C, Q06508); Mitochondrial distribution and morphology protein 12 (MDM12, YOL009C, Q92328)

Metabolites:
Coenzyme A; Glycerol 3-phosphate; Pyrophosphate; LPA(16:0/0:0); Cytidine triphosphate; Palmityl-CoA; Dihydroxyacetone phosphate; Cytidine monophosphate; NADPH; NADP; hexadec-2-enoyl-CoA; palmitoyl-CoA; hydron; water; phosphate; PA(16:0/16:1(9Z)); CL(10:0/14:1(9Z)/16:0/24:1(9Z)); 1-MLCL(0:0/10:0/14:1(9Z)/16:0); 2-MLCL(10:0/14:1(9Z)/16:0/0:0); CDP-DG(10:0/14:1(9Z)); CDP-DG(16:0/24:1(9Z)); PA(10:0/14:1(9Z)); PGP(16:0/16:0); PG(16:0/16:0); Glycerone phosphate